A KEGG organism pathway
Organism: Mesorhizobium sp. AaZ16 (Prokaryotes > Bacteria > Alphaproteobacteria > Mesorhizobium)
Projected from a reference pathway through KEGG orthologs, so not all of it need apply to this organism.

Reaction sequence 1:
Step 1: L-Glutamate => N-Acetyl-L-glutamate. Acetyl-CoA + L-Glutamate <=> CoA + N-Acetyl-L-glutamate (R00259, EC 2.3.1.1). Catalysed by glutamate N-acetyltransferase / amino-acid N-acetyltransferase: argJ (ACG873_20420).
Step 2: N-Acetyl-L-glutamate => N-Acetyl-L-glutamate 5-phosphate. ATP + N-Acetyl-L-glutamate <=> ADP + N-Acetyl-L-glutamate 5-phosphate (R02649, EC 2.7.2.8). Catalysed by acetylglutamate kinase: argB (ACG873_28600).
Step 3: N-Acetyl-L-glutamate 5-phosphate => N-Acetyl-L-glutamate 5-semialdehyde. N-Acetyl-L-glutamate 5-semialdehyde + Orthophosphate + NADP+ <=> N-Acetyl-L-glutamate 5-phosphate + NADPH + H+ (R03443, EC 1.2.1.38). Catalysed by N-acetyl-gamma-glutamyl-phosphate reductase: argC (ACG873_12250).
Step 4: N-Acetyl-L-glutamate 5-semialdehyde => N-Acetylornithine. N-Acetylornithine + 2-Oxoglutarate <=> N-Acetyl-L-glutamate 5-semialdehyde + L-Glutamate (R02283, EC 2.6.1.11). Catalysed by acetylornithine/N-succinyldiaminopimelate aminotransferase: ACG873_29630.
Step 5: N-Acetylornithine => L-Ornithine. N-Acetylornithine + H2O <=> Acetate + L-Ornithine (R00669, EC 3.5.1.16). Catalysed by acetylornithine deacetylase: argE (ACG873_03420), argE (ACG873_17280). Alternatively: N-Acetylornithine + L-Glutamate <=> L-Ornithine + N-Acetyl-L-glutamate (R02282, EC 2.3.1.35). Catalysed by glutamate N-acetyltransferase / amino-acid N-acetyltransferase: argJ.

Reaction sequence 2:
Step 1: Carbamoyl phosphate + L-Ornithine => L-Citrulline. Carbamoyl phosphate + L-Ornithine <=> Orthophosphate + L-Citrulline (R01398, EC 2.1.3.3). Catalysed by ornithine carbamoyltransferase: argF (ACG873_29635).
Step 2: L-Citrulline + L-Aspartate => N-(L-Arginino)succinate. ATP + L-Citrulline + L-Aspartate <=> AMP + Diphosphate + N-(L-Arginino)succinate (R01954, EC 6.3.4.5). Catalysed by argininosuccinate synthase: ACG873_23860.
Step 3: N-(L-Arginino)succinate => L-Arginine + Fumarate. N-(L-Arginino)succinate <=> Fumarate + L-Arginine (R01086, EC 4.3.2.1). Catalysed by argininosuccinate lyase: ACG873_31805.

Reaction sequence 3 (genes listed for only part of it):
Step 1: Ammonia => L-Glutamine. ATP + L-Glutamate + Ammonia <=> ADP + Orthophosphate + L-Glutamine (R00253, EC 6.3.1.2). Catalysed by glutamine synthetase: ACG873_09725, glnA (ACG873_09730), ACG873_10265, ACG873_19460, ACG873_19795, ACG873_30595.
Step 2: L-Glutamine => Carbamoyl phosphate. 2 ATP + L-Glutamine + HCO3- + H2O <=> 2 ADP + Orthophosphate + L-Glutamate + Carbamoyl phosphate (R00575, EC 6.3.5.5). Catalysed by carbamoyl-phosphate synthase large subunit: carB (ACG873_17845).
Step 3: Carbamoyl phosphate => L-Citrulline. Reaction R01398 (argF), as in step 1 of reaction sequence 2.
Step 4: L-Citrulline => N-(L-Arginino)succinate. Reaction R01954 (ACG873_23860), as in step 2 of reaction sequence 2.
Step 5: N-(L-Arginino)succinate => L-Arginine. Reaction R01086 (ACG873_31805), as in step 3 of reaction sequence 2.
Step 6: L-Arginine => CO2 + Ammonia. Reaction R13308. No gene is listed for this step.

Further reactions:
- N-Acetyl-L-citrulline => L-Citrulline. N-Acetyl-L-citrulline + H2O <=> Acetate + L-Citrulline (R09107, EC 3.5.1.16). Catalysed by acetylornithine deacetylase: argE.
- L-Arginine => L-Ornithine + Urea. L-Arginine + H2O <=> L-Ornithine + Urea (R00551, EC 3.5.3.1). Catalysed by arginase: ACG873_15355, ACG873_20425, ACG873_30635.
- L-Glutamate <=> Ammonia. L-Glutamate + NAD+ + H2O <=> 2-Oxoglutarate + Ammonia + NADH + H+ (R00243, EC 1.4.1.2). Catalysed by glutamate dehydrogenase: ACG873_23100.
- L-Glutamine => Ammonia. L-Glutamine + H2O <=> L-Glutamate + Ammonia (R00256, EC 3.5.1.2, 6.3.5.5). Catalysed by glutaminase: ACG873_12445; carbamoyl-phosphate synthase large subunit: carB; phosphoribosylformylglycinamidine synthase subunit PurQ / glutaminase: purQ (ACG873_12540).
- Urea => Ammonia + HCO3-. Urea + 2 H2O <=> HCO3- + 2 Ammonia (R13420, EC 3.5.1.5). Catalysed by urease subunit alpha: ureC (ACG873_25275); urease subunit beta: ACG873_25290; urease subunit gamma: ACG873_25305.
- 2-Oxoglutarate => L-Glutamate. L-Aspartate + 2-Oxoglutarate <=> Oxaloacetate + L-Glutamate (R00355, EC 2.6.1.1). Catalysed by aspartate aminotransferase: ACG873_17950.

The pathway described above: Arginine biosynthesis - Mesorhizobium sp. AaZ16
KEGG pathway meaa00220
Class: Metabolism > Amino acid metabolism

Modules complete in this genome:
- Ornithine biosynthesis, glutamate => ornithine (M00028)
- Arginine biosynthesis, ornithine => arginine (M00844)
